One subsystem of AGORA2 Staphylococcus aureus subsp aureus MRGR3, a genome-scale metabolic model of Staphylococcus aureus subsp aureus MRGR3, version 2.01: 8 reactions and 9 genes.

reaction | equation | compartment | EC | gene rule | PMID
4-hydroxy-tetrahydrodipicolinate synthase | L-Aspartate 4-semialdehyde + Pyruvate <=> 4-hydroxy-tetrahydrodipicolinate + H2O + H+ | cytosol | - | 1137133.3.877.peg | -
4-hydroxy-tetrahydrodipicolinate reductase | 4-hydroxy-tetrahydrodipicolinate + H+ + NADH <=> H2O + NAD+ + 2,3,4,5-Tetrahydrodipicolinate | cytosol | - | 1137133.3.878.peg | -
L,L-diaminopimelate aminotransferase (irreversible) | L-glutamate + H2O + H+ + 2,3,4,5-Tetrahydrodipicolinate => LL-2,6-Diaminoheptanedioate + 2-Oxoglutarate | cytosol | - | 1137133.3.879.peg | -
diaminopimelate epimerase | LL-2,6-Diaminoheptanedioate <=> meso-2,6-Diaminoheptanedioate | cytosol | 5.1.1.7 | MRGR3_RS08435 | -
diaminopimelate decarboxylase | meso-2,6-Diaminoheptanedioate + H+ => CO2 + L-lysine | cytosol | 4.1.1.20 | 1137133.3.1931_21.peg | -
lysine decarboxylase | H+ + L-lysine => 1,5-Diaminopentane + CO2 | cytosol | 4.1.1.18 | MRGR3_RS13165 | -
Acetyl-L,L-diaminopimelate aminotransferase | 2-Oxoglutarate + N6-Acetyl-LL-2,6-diaminoheptanedioate <=> N Acetyl L 2 amino 6 oxopimelate + L-glutamate | cytosol | 2.6.1.- | 1137133.3.880.peg or 1137133.3.901.peg | -
N-acetyl-L,L-diaminopimelate deacetylase irreversible | H2O + N6-Acetyl-LL-2,6-diaminoheptanedioate => LL-2,6-Diaminoheptanedioate + Acetate | cytosol | - | 1137133.3.881_18.peg | -

Subsystem: Lysine metabolism